MJR8396C (wtscott31/megasphaera-mjr8396c-gem): mycobacterial sulfolipid biosynthesis
Organism: an organism or community that the file does not name
6 reactions and 3 genes.

1. Dodecanoyl-[acyl-carrier-protein] hydrolase, EC 3.1.2.21
   H2O + Dodecanoyl-ACP -> H+ + ACP + ddca  (cytosol)
   Genes: KQ958161_1_85 or KQ958206_1_32 or KQ958209_1_20

2. fatty-acyl-ACP hydrolase, EC 3.1.2.14
   H2O + Decanoyl-ACP -> H+ + ACP + Decanoate  (cytosol)

3. fatty-acyl-ACP hydrolase, EC 3.1.2.14
   H2O + Myristoyl-ACP -> H+ + ACP + Myristic acid  (cytosol)

4. fatty-acyl-ACP hydrolase, EC 3.1.2.14
   H2O + Octanoyl-ACP -> H+ + ACP + octanoate  (cytosol)

5. fatty-acyl-ACP hydrolase, EC 3.1.2.14
   H2O + Octadecanoyl-ACP -> H+ + ACP + ocdca  (cytosol)

6. RXN-9548, EC 3.1.2.14
   H2O + Stearoyl-[acyl-carrier protein] -> H+ + ACP + ocdca  (cytosol)

Genes: KQ958161_1_85, KQ958206_1_32, KQ958209_1_20